One subsystem of KBase model GCF_002215215.1, a genome-scale metabolic model of Granulosicoccus antarcticus IMCC3135: 44 reactions and 155 genes.
The model file names no subsystems; reactions are grouped by the subsystem or pathway that their identifiers have in BiGG, VMH, KEGG or MetaCyc, so a group may be only a fragment of its pathway.

- Urea [extracellular space] <=> Urea [cytosol]. Urea transport via facilitate diffusion, encoded by IMCC3135_RS20380.
- H2O [cytosol] + ATP [cytosol] + Xylose [extracellular space] => ADP [cytosol] + Phosphate [cytosol] + H+ [cytosol] + Xylose [cytosol]. D-xylose transport via ABC system, encoded by IMCC3135_RS21265 and IMCC3135_RS09655 and IMCC3135_RS21260 and IMCC3135_RS28470 and IMCC3135_RS21270 and IMCC3135_RS09375.
- H2O [cytosol] + ATP [cytosol] + Cbl [extracellular space] => ADP [cytosol] + Phosphate [cytosol] + H+ [cytosol] + Cbl [cytosol]. Cob(1)alamin transport via ABC system (EC 3.6.3.33), encoded by IMCC3135_RS04135 and IMCC3135_RS08480 and IMCC3135_RS24040 and IMCC3135_RS04140 and IMCC3135_RS08485.
- Phosphoenolpyruvate [cytosol] + GLUM [extracellular space] <=> Pyruvate [cytosol] + D-Glucosamine phosphate [cytosol]. D-glucosamine transport via PEP:Pyr PTS, encoded by IMCC3135_RS29055.
- Phosphoenolpyruvate [cytosol] + D-Fructose [extracellular space] <=> Pyruvate [cytosol] + D-fructose-1-phosphate [cytosol]. D-fructose transport via PEP:Pyr PTS, encoded by IMCC3135_RS29055.
- Phosphoenolpyruvate [cytosol] + D-Mannitol [extracellular space] <=> Pyruvate [cytosol] + D-mannitol-1-phosphate [cytosol]. mannitol transport via PEP:Pyr PTS, encoded by IMCC3135_RS29055.
- Phosphoenolpyruvate [cytosol] + Maltose [extracellular space] <=> Pyruvate [cytosol] + maltose-6-phosphate [cytosol]. maltose transport via PEP:Pyr PTS, encoded by IMCC3135_RS29055.
- Phosphoenolpyruvate [cytosol] + Sucrose [extracellular space] <=> Pyruvate [cytosol] + 6-Phosphosucrose [cytosol]. sucrose transport via PEP:Pyr PTS, encoded by IMCC3135_RS29055.
- Phosphoenolpyruvate [cytosol] + Dulcose [extracellular space] <=> Pyruvate [cytosol] + Galactitol 1-phosphate [cytosol]. Galactitol transport via PEP:Pyr PTS, encoded by IMCC3135_RS29055.
- Phosphoenolpyruvate [cytosol] + N-Acetyl-D-glucosamine [extracellular space] <=> Pyruvate [cytosol] + N-Acetyl-D-glucosamine 6-phosphate [cytosol]. N-Acetyl-D-glucosamine transport via PEP:Pyr PTS, encoded by IMCC3135_RS29055.
- Phosphoenolpyruvate [cytosol] + Ursin [extracellular space] <=> Pyruvate [cytosol] + Arbutin-6P [cytosol]. arbutin transport via PEP:Pyr PTS, encoded by IMCC3135_RS29055.
- Phosphoenolpyruvate [cytosol] + Sorbitol [extracellular space] <=> Pyruvate [cytosol] + Sorbitol 6-phosphate [cytosol]. D-sorbitol transport via PEP:Pyr PTS, encoded by IMCC3135_RS29055.
- Phosphoenolpyruvate [cytosol] + D-Mannose [extracellular space] <=> Pyruvate [cytosol] + D-mannose-6-phosphate [cytosol]. D-mannose transport via PEP:Pyr PTS, encoded by IMCC3135_RS29055.
- D-Glucose [extracellular space] + Phosphoenolpyruvate [cytosol] <=> Pyruvate [cytosol] + D-glucose-6-phosphate [cytosol]. D-glucose transport via PEP:Pyr PTS, encoded by IMCC3135_RS29055.
- Phosphoenolpyruvate [cytosol] + TRHL [extracellular space] <=> Pyruvate [cytosol] + Trehalose 6-phosphate [cytosol]. trehalose transport via PEP:Pyr PTS, encoded by IMCC3135_RS29055.
- H2O [cytosol] + ATP [cytosol] + Glycerol-3-phosphate [extracellular space] => ADP [cytosol] + Phosphate [cytosol] + H+ [cytosol] + Glycerol-3-phosphate [cytosol]. ATP phosphohydrolase (glycerol-3-phosphate-importing) (EC 3.6.3.20, 7.6.2.j), encoded by (IMCC3135_RS12750 and IMCC3135_RS03120 and IMCC3135_RS02240 and IMCC3135_RS17980 and IMCC3135_RS17030 and IMCC3135_RS20475 and IMCC3135_RS07190 and IMCC3135_RS02235) or IMCC3135_RS12765 or (IMCC3135_RS12755 and IMCC3135_RS02250) or (IMCC3135_RS02260 and IMCC3135_RS27530 and IMCC3135_RS02245 and IMCC3135_RS12760 and IMCC3135_RS17020).
- L-Glutamate [extracellular space] + Na+ [extracellular space] <=> L-Glutamate [cytosol] + Na+ [cytosol]. Na+/glutamate symport, encoded by IMCC3135_RS29885.
- H2O [cytosol] + ATP [cytosol] + L-Leucine [extracellular space] => ADP [cytosol] + Phosphate [cytosol] + H+ [cytosol] + L-Leucine [cytosol]. nonpolar-amino-acid-transporting ATPase (EC 3.6.3.22), encoded by (IMCC3135_RS02935 and IMCC3135_RS12645 and IMCC3135_RS24150 and IMCC3135_RS13745 and IMCC3135_RS21715 and IMCC3135_RS14450 and IMCC3135_RS18020) or (IMCC3135_RS21720 and IMCC3135_RS14430 and IMCC3135_RS02920 and IMCC3135_RS12655 and IMCC3135_RS12770 and IMCC3135_RS13760) or (IMCC3135_RS24160 and IMCC3135_RS13755 and IMCC3135_RS00730 and IMCC3135_RS21725 and IMCC3135_RS18010 and IMCC3135_RS14440 and IMCC3135_RS12635 and IMCC3135_RS02925) or (IMCC3135_RS02940 and IMCC3135_RS13740 and IMCC3135_RS18025 and IMCC3135_RS21740 and IMCC3135_RS06205 and IMCC3135_RS24170 and IMCC3135_RS12650) or (IMCC3135_RS13750 and IMCC3135_RS12640 and IMCC3135_RS14435 and IMCC3135_RS21730 and IMCC3135_RS02930 and IMCC3135_RS18015).
- H2O [cytosol] + ATP [cytosol] + L-Histidine [extracellular space] => ADP [cytosol] + Phosphate [cytosol] + H+ [cytosol] + L-Histidine [cytosol]. ATP phosphohydrolase (polar-amino-acid-importing) (EC 3.6.3.21), encoded by (IMCC3135_RS23300 and IMCC3135_RS11790) or (IMCC3135_RS23290 and IMCC3135_RS06395).
- H2O [cytosol] + ATP [cytosol] + ethanesulfonate [extracellular space] => ADP [cytosol] + Phosphate [cytosol] + H+ [cytosol] + ethanesulfonate [cytosol]. ethanesulfonate transport via ABC system, encoded by IMCC3135_RS00535.
- H2O [cytosol] + ATP [cytosol] + Taurine [extracellular space] => ADP [cytosol] + Phosphate [cytosol] + H+ [cytosol] + Taurine [cytosol]. ATP phosphohydrolase (taurine-importing) (EC 3.6.3.36, 3.A.1.17.-), encoded by IMCC3135_RS00535 or IMCC3135_RS29935 or IMCC3135_RS18100 or IMCC3135_RS18095 or IMCC3135_RS18105.
- H2O [cytosol] + ATP [cytosol] + Spermidine [extracellular space] => ADP [cytosol] + Phosphate [cytosol] + H+ [cytosol] + Spermidine [cytosol]. spermidine transport via ABC system (EC 3.6.3.31), encoded by IMCC3135_RS19555 and IMCC3135_RS20195 and IMCC3135_RS05410 and IMCC3135_RS32410 and IMCC3135_RS19495 and IMCC3135_RS08770 and IMCC3135_RS05405 and IMCC3135_RS04500 and IMCC3135_RS05400 and IMCC3135_RS08760 and IMCC3135_RS20185 and IMCC3135_RS32395 and IMCC3135_RS08765 and IMCC3135_RS05415 and IMCC3135_RS20190 and IMCC3135_RS07105 and IMCC3135_RS32400 and IMCC3135_RS18470 and IMCC3135_RS08755 and IMCC3135_RS19560 and IMCC3135_RS19565 and IMCC3135_RS32405.
- H2O [cytosol] + ATP [cytosol] + L-Lysine [extracellular space] => ADP [cytosol] + Phosphate [cytosol] + L-Lysine [cytosol] + H+ [cytosol]. ATP phosphohydrolase (polar-amino-acid-importing) (EC 3.6.3.21), encoded by IMCC3135_RS11785 and IMCC3135_RS30125.
- H2O [cytosol] + ATP [cytosol] + Putrescine [extracellular space] => ADP [cytosol] + Phosphate [cytosol] + H+ [cytosol] + Putrescine [cytosol]. putrescine transport via ABC system (EC 3.6.3.31), encoded by IMCC3135_RS19555 and IMCC3135_RS20195 and IMCC3135_RS05410 and IMCC3135_RS32410 and IMCC3135_RS19495 and IMCC3135_RS08770 and IMCC3135_RS05405 and IMCC3135_RS04500 and IMCC3135_RS05400 and IMCC3135_RS08760 and IMCC3135_RS20185 and IMCC3135_RS32395 and IMCC3135_RS08765 and IMCC3135_RS05415 and IMCC3135_RS20190 and IMCC3135_RS07105 and IMCC3135_RS32400 and IMCC3135_RS18470 and IMCC3135_RS19560 and IMCC3135_RS08755 and IMCC3135_RS19565 and IMCC3135_RS32405.
- H2O [cytosol] + ATP [cytosol] + Amylotriose [extracellular space] => ADP [cytosol] + Phosphate [cytosol] + H+ [cytosol] + Amylotriose [cytosol]. ATP phosphohydrolase (disaccharide-importing) (EC 3.6.3.18), encoded by IMCC3135_RS19225 and IMCC3135_RS20970 and IMCC3135_RS20460 and IMCC3135_RS30820 and IMCC3135_RS07185 and IMCC3135_RS12870 and IMCC3135_RS20020 and IMCC3135_RS07175 and IMCC3135_RS20980 and IMCC3135_RS07180 and IMCC3135_RS20975 and IMCC3135_RS20985 and IMCC3135_RS01585 and IMCC3135_RS19215.
- H2O [cytosol] + ATP [cytosol] + L-Aspartate [extracellular space] => ADP [cytosol] + Phosphate [cytosol] + L-Aspartate [cytosol] + H+ [cytosol]. ATP phosphohydrolase (polar-amino-acid-importing) (EC 3.6.3.21), encoded by IMCC3135_RS21320 and IMCC3135_RS08135 and IMCC3135_RS15145 and IMCC3135_RS15130 and IMCC3135_RS08130 and IMCC3135_RS08140.
- H2O [cytosol] + ATP [cytosol] + Maltose [extracellular space] => ADP [cytosol] + Phosphate [cytosol] + H+ [cytosol] + Maltose [cytosol]. Maltose-ABC transport (EC 3.6.3.18, 3.6.3.19, 3.A.1.1.-), encoded by (IMCC3135_RS12870 and IMCC3135_RS20970) or (IMCC3135_RS19225 and IMCC3135_RS20460 and IMCC3135_RS30820 and IMCC3135_RS07180 and IMCC3135_RS20980 and IMCC3135_RS07175 and IMCC3135_RS07185 and IMCC3135_RS20020 and IMCC3135_RS20975 and IMCC3135_RS20985 and IMCC3135_RS01585 and IMCC3135_RS19215).
- H+ [extracellular space] + Acetoacetate [extracellular space] <=> H+ [cytosol] + Acetoacetate [cytosol]. acetoacetate transport via proton symport, encoded by IMCC3135_RS17175.
- H+ [extracellular space] + Butyrate [extracellular space] <=> H+ [cytosol] + Butyrate [cytosol]. Butyrate transport via proton symport, reversible, encoded by IMCC3135_RS17175.
- H2O [cytosol] + ATP [cytosol] + L-Glutamate [extracellular space] => ADP [cytosol] + Phosphate [cytosol] + L-Glutamate [cytosol] + H+ [cytosol]. ATP phosphohydrolase (polar-amino-acid-importing) (EC 3.6.3.21), encoded by IMCC3135_RS21320 and IMCC3135_RS08135 and IMCC3135_RS15145 and IMCC3135_RS15130 and IMCC3135_RS08130 and IMCC3135_RS08140.
- H2O [cytosol] + ATP [cytosol] + Isethionate [extracellular space] => ADP [cytosol] + Phosphate [cytosol] + H+ [cytosol] + Isethionate [cytosol]. Isethionate transport via ABC system, encoded by IMCC3135_RS00535.
- H2O [cytosol] + ATP [cytosol] + butanesulfonate [extracellular space] => ADP [cytosol] + Phosphate [cytosol] + H+ [cytosol] + butanesulfonate [cytosol]. butanesulfonate transport via ABC system, encoded by IMCC3135_RS00535.
- H2O [cytosol] + ATP [cytosol] + BET [extracellular space] => ADP [cytosol] + Phosphate [cytosol] + H+ [cytosol] + BET [cytosol]. Glycine betaine transport via ABC system (EC 3.A.1.12.-), encoded by (IMCC3135_RS10050 and IMCC3135_RS04635 and IMCC3135_RS15335) or (IMCC3135_RS10040 and IMCC3135_RS04625).
- H2O [cytosol] + ATP [cytosol] + L-Proline [extracellular space] => ADP [cytosol] + Phosphate [cytosol] + H+ [cytosol] + L-Proline [cytosol]. nonpolar-amino-acid-transporting ATPase (EC 3.6.3.22), encoded by (IMCC3135_RS10050 and IMCC3135_RS04635 and IMCC3135_RS15335) or (IMCC3135_RS10040 and IMCC3135_RS04625).
- Mn2+ [extracellular space] + H+ [extracellular space] => Mn2+ [cytosol] + H+ [cytosol]. manganese transport in via proton symport (EC 2.A.55.-.-), encoded by IMCC3135_RS17425.
- H2O [cytosol] + ATP [cytosol] + D-Ribose [extracellular space] => ADP [cytosol] + Phosphate [cytosol] + H+ [cytosol] + D-Ribose [cytosol]. monosaccharide-transporting ATPase (EC 3.6.3.17), encoded by IMCC3135_RS03220 and IMCC3135_RS03225 and IMCC3135_RS08880 and IMCC3135_RS18705 and IMCC3135_RS28485 and IMCC3135_RS05970 and IMCC3135_RS09365 and IMCC3135_RS08885 and IMCC3135_RS08870 and IMCC3135_RS30915 and IMCC3135_RS03215 and IMCC3135_RS18710 and IMCC3135_RS05975 and IMCC3135_RS18700 and IMCC3135_RS33450 and IMCC3135_RS28490 and IMCC3135_RS02155 and IMCC3135_RS30910 and IMCC3135_RS15810 and IMCC3135_RS28060 and IMCC3135_RS02150 and IMCC3135_RS30825 and IMCC3135_RS30830 and IMCC3135_RS02145 and IMCC3135_RS15805.
- H2O [cytosol] + ATP [cytosol] + Sulfoacetate [extracellular space] => ADP [cytosol] + Phosphate [cytosol] + H+ [cytosol] + Sulfoacetate [cytosol]. sulfoacetate transport via ABC system, encoded by IMCC3135_RS00535.
- H2O [cytosol] + ATP [cytosol] + Maltohexaose [extracellular space] => ADP [cytosol] + Phosphate [cytosol] + H+ [cytosol] + Maltohexaose [cytosol]. maltohexaose transport via ABC system, encoded by (IMCC3135_RS07180 and IMCC3135_RS20980) or (IMCC3135_RS20460 and IMCC3135_RS07185 and IMCC3135_RS20020 and IMCC3135_RS20975 and IMCC3135_RS01585 and IMCC3135_RS19215) or (IMCC3135_RS12870 and IMCC3135_RS20970) or (IMCC3135_RS19225 and IMCC3135_RS20985 and IMCC3135_RS07175 and IMCC3135_RS30820).
- H2O [cytosol] + ATP [cytosol] + L-Isoleucine [extracellular space] => ADP [cytosol] + Phosphate [cytosol] + H+ [cytosol] + L-Isoleucine [cytosol]. nonpolar-amino-acid-transporting ATPase (EC 3.6.3.22), encoded by (IMCC3135_RS02935 and IMCC3135_RS12645 and IMCC3135_RS24150 and IMCC3135_RS13745 and IMCC3135_RS21715 and IMCC3135_RS14450 and IMCC3135_RS18020) or (IMCC3135_RS21720 and IMCC3135_RS14430 and IMCC3135_RS02920 and IMCC3135_RS12655 and IMCC3135_RS12770 and IMCC3135_RS13760) or (IMCC3135_RS24160 and IMCC3135_RS13755 and IMCC3135_RS00730 and IMCC3135_RS21725 and IMCC3135_RS18010 and IMCC3135_RS14440 and IMCC3135_RS12635 and IMCC3135_RS02925) or (IMCC3135_RS02940 and IMCC3135_RS13740 and IMCC3135_RS18025 and IMCC3135_RS21740 and IMCC3135_RS06205 and IMCC3135_RS24170 and IMCC3135_RS12650) or (IMCC3135_RS13750 and IMCC3135_RS12640 and IMCC3135_RS14435 and IMCC3135_RS21730 and IMCC3135_RS02930 and IMCC3135_RS18015).
- H2O [cytosol] + ATP [cytosol] + methanesulfonate [extracellular space] => ADP [cytosol] + Phosphate [cytosol] + H+ [cytosol] + methanesulfonate [cytosol]. methanesulfonate transport via ABC system, encoded by IMCC3135_RS00535.
- H2O [cytosol] + ATP [cytosol] + L-Valine [extracellular space] => ADP [cytosol] + Phosphate [cytosol] + H+ [cytosol] + L-Valine [cytosol]. nonpolar-amino-acid-transporting ATPase (EC 3.6.3.22), encoded by (IMCC3135_RS02935 and IMCC3135_RS12645 and IMCC3135_RS24150 and IMCC3135_RS13745 and IMCC3135_RS21715 and IMCC3135_RS14450 and IMCC3135_RS18020) or (IMCC3135_RS21720 and IMCC3135_RS14430 and IMCC3135_RS02920 and IMCC3135_RS12655 and IMCC3135_RS12770 and IMCC3135_RS13760) or (IMCC3135_RS24160 and IMCC3135_RS13755 and IMCC3135_RS00730 and IMCC3135_RS21725 and IMCC3135_RS18010 and IMCC3135_RS14440 and IMCC3135_RS12635 and IMCC3135_RS02925) or (IMCC3135_RS02940 and IMCC3135_RS13740 and IMCC3135_RS18025 and IMCC3135_RS21740 and IMCC3135_RS06205 and IMCC3135_RS24170 and IMCC3135_RS12650) or (IMCC3135_RS13750 and IMCC3135_RS12640 and IMCC3135_RS14435 and IMCC3135_RS21730 and IMCC3135_RS02930 and IMCC3135_RS18015).
- H2O [cytosol] + ATP [cytosol] + Thiamin [extracellular space] => ADP [cytosol] + Phosphate [cytosol] + H+ [cytosol] + Thiamin [cytosol]. thiamine transport via ABC system (EC 7.6.2.p), encoded by IMCC3135_RS31780 and IMCC3135_RS31785 and IMCC3135_RS31775.
- H2O [cytosol] + ATP [cytosol] + Ornithine [extracellular space] => ADP [cytosol] + Phosphate [cytosol] + Ornithine [cytosol] + H+ [cytosol]. ornithine transport via ABC system (EC 3.6.3.21), encoded by IMCC3135_RS11785 and IMCC3135_RS30125.
- L-Arginine [extracellular space] + Ornithine [cytosol] <=> L-Arginine [cytosol] + Ornithine [extracellular space]. arginine/ornithine antiporter, encoded by IMCC3135_RS30885 and IMCC3135_RS30850 and IMCC3135_RS10750.

Subsystem: Transport, Inner Membrane